Alanine and Aspartate Metabolism in an organism or community that the file does not name
Subsystem of SRR9219868.asm1 (Gibbons-Lab/2021_microbiome_course_data), a genome-scale metabolic model of an organism or community that the file does not name. It holds 10 reactions and 20 genes.
The model file names no subsystems; reactions are grouped by the subsystem or pathway that their identifiers have in BiGG, VMH, KEGG or MetaCyc, so a group may be only a fragment of its pathway.

1. Alanine racemase (ALAR), EC 5.1.1.1
   L-Alanine <-> D-Alanine  (cytosol)
   Genes: k141_21_22 or k141_22_22 or k141_71_20
   Rhea 20249, 20250; KEGG R00401; MetaNetX MNXR95693

2. D-Amino acid dehydrogenase (DAAD), EC 1.4.99.1
   D-Alanine + FAD + H2O -> FADH2 + Ammonium + Pyruvate  (cytosol)
   Genes: k141_21_21
   MetaNetX MNXR97073

3. L-alanine transaminase (ALATA_L), EC 2.6.1.2
   2-Oxoglutarate + L-Alanine <-> L-Glutamate + Pyruvate  (cytosol)
   Genes: k141_105_103 or k141_171_27 or k141_268_4
   Rhea 19453, 19454; KEGG R00258; MetaNetX MNXR95698

4. Aspartate transaminase (ASPTA), EC 2.6.1.1
   2-Oxoglutarate + L-Aspartate <-> L-Glutamate + Oxaloacetate  (cytosol)
   Genes: k141_105_103 or k141_153_20 or k141_171_27 or k141_227_75 or k141_268_4 or k141_274_60 or k141_4_28 or k141_71_19
   Rhea 21824, 21825; KEGG R00355; MetaNetX MNXR96079

5. L-asparaginase (ASNNpp), EC 3.5.1.1, 3.5.1.38, 3.5.5.4
   L-Asparagine + H2O -> L-Aspartate + Ammonium  (periplasm)
   Genes: k141_22_13 or k141_86_75
   Rhea 21016, 21017; KEGG R00485; MetaNetX MNXR96056

6. L-asparaginase (ASNN), EC 3.5.1.1, 3.5.1.38, 3.5.5.4
   L-Asparagine + H2O -> L-Aspartate + Ammonium  (cytosol)
   Genes: k141_138_9 or k141_139_51 or k141_22_13 or k141_86_75
   Rhea 21016, 21017; KEGG R00485; MetaNetX MNXR96056

7. Asparagine synthase (glutamine-hydrolysing) (ASNS1), EC 6.3.5.4
   L-Aspartate + ATP + L-Glutamine + H2O -> AMP + L-Asparagine + L-Glutamate + H+ + Diphosphate  (cytosol)
   Genes: k141_138_9 or k141_254_28
   Rhea 12228, 12229; KEGG R00578; MetaNetX MNXR96059

8. Asparagine synthetase (ASNS2), EC 6.3.1.1, 6.3.5.4
   L-Aspartate + ATP + Ammonium -> AMP + L-Asparagine + H+ + Diphosphate  (cytosol)
   Genes: k141_20_3 or k141_22_13 or k141_254_28
   Rhea 11372, 11373; KEGG R00483; MetaNetX MNXR96060

9. L-aspartate oxidase (ASPO1), EC 1.4.3.16, 1.4.3.2
   L-Aspartate + H2O + O2 -> Hydrogen peroxide + Ammonium + Oxaloacetate  (cytosol)
   Genes: k141_280_55
   Rhea 19025, 19026; KEGG R00357; MetaNetX MNXR96088

10. L-aspartase (ASPT), EC 4.3.1.1
   L-Aspartate -> Fumarate + Ammonium  (cytosol)
   Genes: k141_47_62
   Rhea 16601, 16602; KEGG R00490; MetaNetX MNXR96099

Genes: k141_21_22, k141_22_22, k141_71_20, k141_105_103, k141_171_27, k141_268_4, k141_138_9, k141_139_51, k141_22_13, k141_86_75, k141_254_28, k141_20_3, k141_280_55, k141_47_62, k141_153_20, k141_227_75, k141_274_60, k141_4_28, k141_71_19, k141_21_21